Alanine and aspartate metabolism in Clostridium butyricum DSM 10702
Subsystem of AGORA 1.03 Clostridium butyricum DSM 10702, a genome-scale metabolic model of Clostridium butyricum DSM 10702. It holds 9 reactions and 23 genes.

reaction | equation | compartment | EC | gene rule | PMID
Alanine Racemase | L-alanine ⇌ D-alanine | cytosol | 5.1.1.1 | 1316931.3.peg.3984 | -
D-alanine--D-alanine ligase (EC 6.3.2.4) | 2 D-alanine + ATP → ADP + D-Alanyl-D-alanine + H+ + phosphate | cytosol | - | g.31994.CDS.935 | -
Argininosuccinate Lyase | N(omega)-(L-Arginino)succinate ⇌ L-argininium(1+) + Fumarate | cytosol | 4.3.2.1 | 1316931.3.peg.1160 or 1316931.3.peg.3534 | -
argininosuccinate synthase, reversible | L-aspartate(1-) + ATP + L-citrulline ⇌ AMP + N(omega)-(L-Arginino)succinate + H+ + Diphosphate | cytosol | - | 1316931.3.peg.3533 | -
Asparagine Synthase (Glutamine-Hydrolysing) | L-aspartate(1-) + ATP + L-glutamine + H2O → AMP + L-asparagine + L-glutamate(1-) + H+ + Diphosphate | cytosol | 6.3.5.4 | 1316931.3.peg.1346 or 1316931.3.peg.155 | -
L-Asparagine Amidohydrolase / Cyanoamino Acid Metabolism / Nitrogen Metabolism Ec:3.5.1.1 Ec:3.5.1.38 | L-asparagine + H2O → L-aspartate(1-) + Ammonium | cytosol | - | 1316931.3.peg.1250 or 1316931.3.peg.408 | -
asparagine synthetase | L-aspartate(1-) + ATP + Ammonium → AMP + L-asparagine + H+ + Diphosphate | cytosol | 6.3.1.1, 6.3.5.4 | 1316931.3.peg.1368 | -
L-aspartase | L-aspartate(1-) → Fumarate + Ammonium | cytosol | 4.3.1.1 | 1316931.3.peg.1174 or 1316931.3.peg.1323 or 1316931.3.peg.539 | -
Aspartate Transaminase | 2-Oxoglutarate + L-aspartate(1-) ⇌ L-glutamate(1-) + Oxaloacetate | cytosol | 2.6.1.1 | 1316931.3.peg.1997 or 1316931.3.peg.2661 or 1316931.3.peg.2674 or 1316931.3.peg.3461 or 1316931.3.peg.3462 or 1316931.3.peg.3960 or 1316931.3.peg.3985 or 1316931.3.peg.3999 or 1316931.3.peg.572 or 1316931.3.peg.990 | -

Genes: g.31994.CDS.935, 1316931.3.peg.3984, 1316931.3.peg.1160, 1316931.3.peg.3534, 1316931.3.peg.3533, 1316931.3.peg.1346, 1316931.3.peg.155, 1316931.3.peg.1368, 1316931.3.peg.1174, 1316931.3.peg.1323, 1316931.3.peg.539, 1316931.3.peg.1997, 1316931.3.peg.2661, 1316931.3.peg.2674, 1316931.3.peg.3461, 1316931.3.peg.3462, 1316931.3.peg.3960, 1316931.3.peg.3985, 1316931.3.peg.3999, 1316931.3.peg.572, 1316931.3.peg.990, 1316931.3.peg.1250, 1316931.3.peg.408